Cardiolipin Biosynthesis CL(18:3(6Z,9Z,12Z)/20:1(11Z)/22:1(13Z)/22:1(13Z)) (SMP0082096, PW083112)

Organism: Arabidopsis thaliana
Category: Metabolite Pathway / Metabolic

Steps
1. NADH + Dihydroxyacetone phosphate + Hydrogen Ion => NAD + Glycerol 3-phosphate; catalyst: Glycerol-3-phosphate dehydrogenase [NAD(+)], chloroplastic (DHAPRD)
2. gamma-Linolenoyl-CoA + Glycerol 3-phosphate => Coenzyme A + LPA(18:3(6Z,9Z,12Z)/0:0); catalyst: glycerol-3-phosphate acyltransferase 1 (GPAT1)
3. Gondoyl-CoA + LPA(18:3(6Z,9Z,12Z)/0:0) => Coenzyme A + PA(18:3(6Z,9Z,12Z)/20:1(11Z)); catalyst: 1-acyl-sn-glycerol-3-phosphate acyltransferase 3 (LPAT3)
4. Transport: PA(18:3(6Z,9Z,12Z)/20:1(11Z)) [Mitochondrial Outer Membrane] => PA(18:3(6Z,9Z,12Z)/20:1(11Z)) [Mitochondrial Inner Membrane]
5. Cytidine triphosphate + PA(18:3(6Z,9Z,12Z)/20:1(11Z)) => CDP-DG(18:3(6Z,9Z,12Z)/20:1(11Z)) + Pyrophosphate; catalyst: Phosphatidate cytidylyltransferase 1 (CDS1); EC 2.7.7.41
6. CDP-DG(18:3(6Z,9Z,12Z)/20:1(11Z)) + Glycerol 3-phosphate => Cytidine monophosphate + PGP(18:3(6Z,9Z,12Z)/20:1(11Z)); catalyst: CDP-diacylglycerol--glycerol-3-phosphate 3-phosphatidyltransferase 1, chloroplastic (PGP1); EC 2.7.8.5
7. Water + PGP(18:3(6Z,9Z,12Z)/20:1(11Z)) => PG(18:3(6Z,9Z,12Z)/20:1(11Z)) + Phosphate; catalyst: Putative dual specificity protein phosphatase DSP8 (AT2G35680)
8. CDP-DG(22:1(13Z)/22:1(13Z)) + PG(18:3(6Z,9Z,12Z)/20:1(11Z)) => Cytidine monophosphate + CL(18:3(6Z,9Z,12Z)/20:1(11Z)/22:1(13Z)/22:1(13Z)); catalyst: Cardiolipin synthase (CMP-forming), mitochondrial (CLS)

Linked pathways
Glycolysis via Dihydroxyacetone phosphate

Proteins
Cardiolipin synthase (CMP-forming), mitochondrial (CLS, Q93YW7); Phosphatidate cytidylyltransferase 1 (CDS1, O04928); 1-acyl-sn-glycerol-3-phosphate acyltransferase 3 (LPAT3, Q9SYC8); Putative dual specificity protein phosphatase DSP8 (AT2G35680, Q9ZQP1); glycerol-3-phosphate acyltransferase 1 (GPAT1, Q9SHJ5); CDP-diacylglycerol--glycerol-3-phosphate 3-phosphatidyltransferase 1, chloroplastic (PGP1, O80952); Glycerol-3-phosphate dehydrogenase [NAD(+)] 1, chloroplastic (DHAPRD, Q9SCX9)

Metabolites
CDP-DG(18:3(6Z,9Z,12Z)/20:1(11Z)); CDP-DG(22:1(13Z)/22:1(13Z)); CL(18:3(6Z,9Z,12Z)/20:1(11Z)/22:1(13Z)/22:1(13Z)); Coenzyme A; Cytidine monophosphate; Cytidine triphosphate; Dihydroxyacetone phosphate; Glycerol 3-phosphate; Gondoyl-CoA; Hydrogen Ion; LPA(18:3(6Z,9Z,12Z)/0:0); NAD; NADH; PA(18:3(6Z,9Z,12Z)/20:1(11Z)); PG(18:3(6Z,9Z,12Z)/20:1(11Z)); PGP(18:3(6Z,9Z,12Z)/20:1(11Z)); Phosphate; Pyrophosphate; Water; gamma-Linolenoyl-CoA

Summary
Cardiolipin (CL) is an important component of the inner mitochondrial membrane, and it is essential for the optimal function of numerous enzymes that are involved in mitochondrial energy metabolism (Wikipedia). Cardiolipin biosynthesis occurs mainly in the mitochondria. All membrane-localized enzymes are coloured dark green in the image. First, dihydroxyacetone phosphate (or glycerone phosphate) from glycolysis is used by the chloroplastic enzyme glycerol-3-phosphate dehydrogenase [NAD(+)] to synthesize sn-glycerol 3-phosphate. Second, the mitochondrial enzyme glycerol-3-phosphate acyltransferase esterifies an acyl-group to the sn-1 position of sn-glycerol 3-phosphate to form 1-acyl-sn-glycerol 3-phosphate (lysophosphatidic acid or LPA). Third, the enzyme 1-acyl-sn-glycerol-3-phosphate acyltransferase converts LPA into phosphatidic acid (PA or 1,2-diacyl-sn-glycerol 3-phosphate) by esterifying an acyl-group to the sn-2 position of the glycerol backbone. PA is then transferred to the inner mitochondrial membrane to continue cardiolipin synthesis. Fourth, magnesium-dependent phosphatidate cytidylyltransferase catalyzes the conversion of PA into CDP-diacylglycerol. Fifth, CDP-diacylglycerol--glycerol-3-phosphate 3-phosphatidyltransferase synthesizes phosphatidylglycerophosphate (PGP). Sixth, phosphatidylglycerophosphatase and protein-tyrosine phosphatase dephosphorylates PGP to form phosphatidylglycerol (PG). Last, cardiolipin synthase catalyzes the synthesis of cardiolipin by transferring a phosphatidyl group from a second CDP-diacylglycerol to PG. It requires a divalent metal cation cofactor.

References
PMID 22409430, PMID 22303259, PMID 9628582, PMID 27862469, PMID 14593172, PMID 12897259, PMID 11130712, PMID 14993207, PMID 9085581, PMID 12068104, PMID 10617197